One subsystem of AGORA2 Corynebacterium matruchotii ATCC 14266, a genome-scale metabolic model of Corynebacterium matruchotii ATCC 14266, version 2.01: 4 reactions and 4 genes.

1. Adenine Phosphoribosyltransferase, EC 2.4.2.7, 2.4.2.8
   Adenine + 5-Phospho-alpha-D-ribose 1-diphosphate => AMP + Diphosphate  (cytosol)
   Genes: HMPREF0299_RS06160
   Rhea 16612; KEGG R00190; MetaNetX MNXR95482

2. Guanine Phosphoribosyltransferase, EC 2.4.2.22, 2.4.2.7, 2.4.2.8
   Guanine + 5-Phospho-alpha-D-ribose 1-diphosphate => GMP + Diphosphate  (cytosol)
   Genes: hpt
   Rhea 25427; KEGG R01229; MetaNetX MNXR100409

3. Hypoxanthine Phosphoribosyltransferase (Hypoxanthine), EC 2.4.2.8
   Hypoxanthine + 5-Phospho-alpha-D-ribose 1-diphosphate => IMP + Diphosphate  (cytosol)
   Genes: hpt
   Rhea 17976; KEGG R01132; MetaNetX MNXR100752

4. uracil phosphoribosyltransferase, EC 2.4.2.9
   5-Phospho-alpha-D-ribose 1-diphosphate + uracil => Diphosphate + UMP  (cytosol)
   Genes: pyrR and (pyrR or upp)
   KEGG R00966; MetaNetX MNXR105142

Subsystem: Nucleotide salvage pathway